# Cardiolipin Biosynthesis CL(i-13:0/14:0/i-16:0/19:0) (SMP0677499)

Organism: Rattus norvegicus
Category: Metabolite Pathway / Metabolic
Propagated by homology from SMP0231549

## Summary
Cardiolipin (CL) is an important component of the inner mitochondrial membrane where it constitutes about 20% of the total lipid composition. It is essential for the optimal function of numerous enzymes that are involved in mitochondrial energy metabolism (Wikipedia). Cardiolipin biosynthesis occurs mainly in the mitochondria, but there also exists an alternative synthesis route for CDP-diacylglycerol that takes place in the endoplasmic reticulum. This second route may supplement this pathway. All membrane-localized enzymes are coloured dark green in the image. First, dihydroxyacetone phosphate (or glycerone phosphate) from glycolysis is used by the cytosolic enzyme glycerol-3-phosphate dehydrogenase [NAD(+)] to synthesize sn-glycerol 3-phosphate. Second, the mitochondrial outer membrane enzyme glycerol-3-phosphate acyltransferase esterifies an acyl-group to the sn-1 position of sn-glycerol 3-phosphate to form 1-acyl-sn-glycerol 3-phosphate (lysophosphatidic acid or LPA). Third, the enzyme 1-acyl-sn-glycerol-3-phosphate acyltransferase converts LPA into phosphatidic acid (PA or 1,2-diacyl-sn-glycerol 3-phosphate) by esterifying an acyl-group to the sn-2 position of the glycerol backbone. PA is then transferred to the inner mitochondrial membrane to continue cardiolipin synthesis. Fourth, magnesium-dependent phosphatidate cytidylyltransferase catalyzes the conversion of PA into CDP-diacylglycerol. Fifth, CDP-diacylglycerol--glycerol-3-phosphate 3-phosphatidyltransferase synthesizes phosphatidylglycerophosphate (PGP). Sixth, phosphatidylglycerophosphatase and protein-tyrosine phosphatase dephosphorylates PGP to form phosphatidylglycerol (PG). Last, cardiolipin synthase catalyzes the synthesis of cardiolipin by transferring a phosphatidyl group from a second CDP-diacylglycerol to PG. It requires a divalent metal cation cofactor.

## References
PMID 15057822, PMID 22673903, PMID 15489334, PMID 15632090